Glutathione metabolism in Homo sapiens
Subsystem of blankName (saracardoso/Metabolic_Models), a genome-scale metabolic model of Homo sapiens. It holds 17 reactions and 33 genes.

- formylglutathione + H+ + NADH <=> hydroxymethylglutathione + NAD+ in the cytosol. MAR03933 (EC 1.1.1.284), encoded by ADH5. PMID 18288723. KEGG R06983; MetaNetX MNXR105463, MNXR99237.
- formylglutathione + H2O => formate + GSH + H+ in the cytosol. MAR03937 (EC 3.1.2.12), encoded by ESD. PMID 18288723. KEGG R00527; MetaNetX MNXR104357.
- 2 GSH + H2O2 => GSSG + 2 H2O in the cytosol. MAR04116 (EC 1.11.1.9, 1.11.1.15), encoded by GPX7 or PRDX1 or PRDX6 or PRDX5 or GPX8 or PRDX3 or GPX4 or PRDX2 or GPX2 or GPX6 or GPX3 or GPX5 or GPX1. PMID 12427732, 2229017, 25178, 28781, 4209402, 6882790, 7437054. Rhea 16834, 16833; KEGG R00274; MetaNetX MNXR100446. Closed in the default model.
- GSSG + H+ + NADH => 2 GSH + NAD+ in the cytosol. MAR03868 (EC 1.8.1.7), encoded by GSR. PMID 10781871, 12821209, 237878, 31912, 4380255, 8981046, 9621574. KEGG R00094; MetaNetX MNXR100097.
- GSH + H2O => cys-gly + glutamate in the cytosol. MAR04175 (EC 2.3.2.2, 3.4.11.4), encoded by GGT5 or GGT1 or GGTLC2 or GGT7 or GGT2P or GGT6 or GGTLC3. PMID 1968061, 3511062. KEGG R00494; MetaNetX MNXR100136. Closed in the default model.
- cys-gly + H2O => cysteine + glycine in the cytosol. MAR04328 (EC 3.4.11.1, 3.4.11.2), encoded by LAP3 or NPEPPS or ANPEP. PMID 16189153, 9751082. KEGG R00899; MetaNetX MNXR95828. Closed in the default model.
- ATP + cysteine + glutamate => ADP + gamma-glutamyl-cysteine + H+ + Pi in the cytosol. MAR04324 (EC 6.3.2.2), encoded by GCLC and GCLM. PMID 10218110, 10978506. KEGG R00894; MetaNetX MNXR100074.
- ATP + gamma-glutamyl-cysteine + glycine => ADP + GSH + H+ + Pi in the cytosol. MAR04326 (EC 6.3.2.3), encoded by GSS. PMID 10978506, 11080313, 2888673. Rhea 13558, 13557; KEGG R00497; MetaNetX MNXR100450.
- alanine [cytosol] + GSH [cytosol] => (5-L-glutamyl)-L-amino acid [extracellular] + cys-gly [extracellular]. MAR08769 (EC 2.3.2.2), encoded by GGT5 or GGT1 or GGTLC2 or GGT7 or GGT2P or GGTLC1 or GGT6. MetaNetX MNXR100452.
- (5-L-glutamyl)-L-amino acid [extracellular] => 5-oxoproline [cytosol] + alanine [cytosol]. MAR08770 (EC 2.3.2.4), encoded by GGCT or GGACT. MetaNetX MNXR100126.
- 5-oxoproline + ATP + 2 H2O => ADP + glutamate + H+ + Pi in the cytosol. MAR03889 (EC 3.5.2.9), encoded by OPLAH. PMID 10078874, 9516961. KEGG R00251; MetaNetX MNXR102200. Closed in the default model.
- cys-gly + H2O => cysteine + glycine in the extracellular. MAR04329 (EC 3.4.11.1, 3.4.11.2), encoded by LAP3 or NPEPPS or ANPEP. PMID 16189153, 9751082. KEGG R00899; MetaNetX MNXR95828. Closed in the default model.
- gamma-glutamyl-cysteine => 5-oxoproline + cysteine in the cytosol. MAR04708 (EC 2.3.2.4), encoded by GGCT or GGACT. PMID 6137189. KEGG R02743; MetaNetX MNXR105350. Closed in the default model.
- 2 GSH + H2O2 => GSSG + 2 H2O in the extracellular. MAR04120 (EC 1.11.1.9, 1.11.1.15), encoded by GPX7 or PRDX1 or PRDX6 or PRDX5 or GPX8 or PRDX3 or GPX4 or PRDX2 or GPX2 or GPX6 or GPX3 or GPX5 or GPX1. PMID 12427732, 2229017, 25178, 28781, 4209402, 6882790, 7437054. Rhea 16834, 16833; KEGG R00274; MetaNetX MNXR100446. Closed in the default model.
- GSH + H2O => cys-gly + glutamate in the extracellular. MAR04176 (EC 2.3.2.2, 3.4.11.4), encoded by GGT5 or GGT1 or GGTLC2 or GGT7 or GGT2P or GGT6 or GGTLC3. PMID 1968061, 3511062. KEGG R00494; MetaNetX MNXR100136. Closed in the default model.
- GSSG + H+ + NADH => 2 GSH + NAD+ in the mitochondria. MAR03869 (EC 1.8.1.7), encoded by GSR. PMID 10781871, 12821209, 237878, 31912, 4380255, 8981046, 9621574. KEGG R00094; MetaNetX MNXR100097.
- 2 GSH + H2O2 => GSSG + 2 H2O in the mitochondria. MAR04121 (EC 1.11.1.9, 1.11.1.15), encoded by GPX7 or PRDX1 or PRDX6 or PRDX5 or GPX8 or PRDX3 or GPX4 or PRDX2 or GPX2 or GPX6 or GPX3 or GPX5 or GPX1. PMID 12427732, 2229017, 25178, 28781, 4209402, 6882790, 7437054. Rhea 16834, 16833; KEGG R00274; MetaNetX MNXR100446. Closed in the default model.